One subsystem of GCF_009876345.1 (pascalaldo/bigg_models_data), a genome-scale metabolic model of an organism or community that the file does not name: 8 reactions and 14 genes.
The model file names no subsystems; reactions are grouped by the subsystem or pathway that their identifiers have in BiGG, VMH, KEGG or MetaCyc, so a group may be only a fragment of its pathway.

reaction | equation | compartment | EC | gene rule | PMID
ATP:GTP 3'-diphosphotransferase | ATP + GTP -> AMP + Guanosine 3'-diphosphate 5'-triphosphate + H+ | cytosol | 2.7.6.5 | CLOINNGCF_009876345_00700 | -
NAD kinase | ATP + NAD+ -> ADP + NADP+ + H+ | cytosol | - | CLOINNGCF_009876345_10075 | -
Purine-nucleoside phosphorylase | Phosphate + N Ribosylnicotinamide <-> Nicotinamide + Alpha-D-Ribose 1-phosphate + H+ | cytosol | - | CLOINNGCF_009876345_03790 | -
Staphyloferrin A Mediated Iron Acquisition | Fe2+ + Staphyloferrin A <-> Iron bound extracellular staphyloferrin A | extracellular space | - | CLOINNGCF_009876345_13210 | -
Staphyloferrin B Mediated Iron Acquisition | Fe2+ + Staphyloferrin B <-> Iron bound extracellular staphyloferrin B | extracellular space | - | CLOINNGCF_009876345_13210 | -
Hydrogen peroxide reductase (thioredoxin) | Hydrogen peroxide + Reduced thioredoxin -> 2 H2O + Oxidized thioredoxin | cytosol | 1.11.1.15, 1.11.1.16 | CLOINNGCF_009876345_00125 or CLOINNGCF_009876345_02760 or CLOINNGCF_009876345_15210 or CLOINNGCF_009876345_15585 or CLOINNGCF_009876345_16760 or (CLOINNGCF_009876345_02760 and CLOINNGCF_009876345_15210) or (CLOINNGCF_009876345_13280 and CLOINNGCF_009876345_16760) or (CLOINNGCF_009876345_15210 and CLOINNGCF_009876345_15585) or (CLOINNGCF_009876345_15210 and CLOINNGCF_009876345_18230) or (CLOINNGCF_009876345_15210 and CLOINNGCF_009876345_19650) | -
Thiazole phosphate synthesis | ATP + L-Cysteine + 1-deoxy-D-xylulose 5-phosphate + L-Tyrosine -> 4-Hydroxy-benzyl alcohol + 4-Methyl-5-(2-phosphoethyl)-thiazole + L-Alanine + AMP + CO2 + H2O + Diphosphate + H+ | cytosol | - | CLOINNGCF_009876345_13555 | -
Thiamine diphosphokinase | ATP + Thiamin -> AMP + Thiamine diphosphate + H+ | cytosol | - | CLOINNGCF_009876345_06390 | -

Subsystem: Cofactor and Prosthetic Group Metabolism